De Novo Triacylglycerol Biosynthesis TG(18:4(6Z,9Z,12Z,15Z)/22:5(7Z,10Z,13Z,16Z,19Z)/22:5(7Z,10Z,13Z,16Z,19Z)) (SMP0076172, PW077188)

Organism: Bos taurus
Category: Metabolic
Propagated by homology from PW026771

Description
A triglyceride (TG, triacylglycerol, TAG, or triacylglyceride) is an ester derived from glycerol and three fatty acids. Triglycerides are the main constituents of body fat in humans and other animals, as well as vegetable fat. They are also present in the blood to enable the bidirectional transference of adipose fat and blood glucose from the liver, and are a major component of human skin oils (Wikipedia). De novo biosynthesis of triglycerides is also known as the phosphatidic acid pathway, and it is mainly associated with the liver and adipose tissue. All membrane-localized enzymes are coloured dark green in the image. First, dihydroxyacetone phosphate (or glycerone phosphate) from glycolysis is used by the cytosolic enzyme glycerol-3-phosphate dehydrogenase [NAD(+)] to synthesize sn-glycerol 3-phosphate. Second, the mitochondrial outer membrane enzyme glycerol-3-phosphate acyltransferase esterifies an acyl-group to the sn-1 position of sn-glycerol 3-phosphate to form 1-acyl-sn-glycerol 3-phosphate (lysophosphatidic acid or LPA). The next three steps are localized to the endoplasmic reticulum membrane. The enzyme 1-acyl-sn-glycerol-3-phosphate acyltransferase converts LPA into phosphatidic acid (1,2-diacyl-sn-glycerol 3-phosphate) by esterifying an acyl-group to the sn-2 position of the glycerol backbone. Next, magnesium-dependent phosphatidate phosphatase catalyzes the conversion of phosphatidic acid into diacylglycerol. Last, the enzyme diacylglycerol O-acyltransferase synthesizes triacylglycerol from diacylglycerol and a fatty acyl-CoA.

Steps
1. NADH + Dihydroxyacetone phosphate + Hydrogen Ion => NAD + Glycerol 3-phosphate; catalysed by Glycerol-3-phosphate dehydrogenase [NAD(+)], cytoplasmic (GPD1)
2. Glycerol 3-phosphate + Stearidonoyl-CoA => Coenzyme A + LPA(18:4(6Z,9Z,12Z,15Z)/0:0); catalysed by Dihydroxyacetone phosphate acyltransferase (GNPAT)
3. Transport: LPA(18:4(6Z,9Z,12Z,15Z)/0:0) [Mitochondrial Outer Membrane] => LPA(18:4(6Z,9Z,12Z,15Z)/0:0) [Endoplasmic Reticulum Membrane]
4. Clupanodonoyl-CoA + LPA(18:4(6Z,9Z,12Z,15Z)/0:0) => Coenzyme A + PA(18:4(6Z,9Z,12Z,15Z)/22:5(7Z,10Z,13Z,16Z,19Z)); catalysed by 1-acyl-sn-glycerol-3-phosphate acyltransferase alpha (AGPAT1)
5. Water + PA(18:4(6Z,9Z,12Z,15Z)/22:5(7Z,10Z,13Z,16Z,19Z)) => DG(18:4(6Z,9Z,12Z,15Z)/22:5(7Z,10Z,13Z,16Z,19Z)/0:0) + Phosphate; catalysed by Lipin 1 (LPIN1)
6. Clupanodonoyl-CoA + DG(18:4(6Z,9Z,12Z,15Z)/22:5(7Z,10Z,13Z,16Z,19Z)/0:0) => Coenzyme A + TG(18:4(6Z,9Z,12Z,15Z)/22:5(7Z,10Z,13Z,16Z,19Z)/22:5(7Z,10Z,13Z,16Z,19Z)); catalysed by Diacylglycerol O-acyltransferase 1 (DGAT1)

Linked pathways
Glycolysis via Dihydroxyacetone phosphate

Proteins
Glycerol-3-phosphate dehydrogenase [NAD(+)], cytoplasmic (GPD1, Q5EA88); Dihydroxyacetone phosphate acyltransferase (GNPAT, A4IF87); Lipin 1 (LPIN1, E1BPE8); Diacylglycerol O-acyltransferase 1 (DGAT1, Q8MK44); 1-acyl-sn-glycerol-3-phosphate acyltransferase alpha (AGPAT1, Q95JH2)

Metabolites
Clupanodonoyl-CoA; Coenzyme A; DG(18:4(6Z,9Z,12Z,15Z)/22:5(7Z,10Z,13Z,16Z,19Z)/0:0); Dihydroxyacetone phosphate; Glycerol 3-phosphate; Hydrogen Ion; LPA(18:4(6Z,9Z,12Z,15Z)/0:0); NAD; NADH; PA(18:4(6Z,9Z,12Z,15Z)/22:5(7Z,10Z,13Z,16Z,19Z)); Phosphate; Stearidonoyl-CoA; TG(18:4(6Z,9Z,12Z,15Z)/22:5(7Z,10Z,13Z,16Z,19Z)/22:5(7Z,10Z,13Z,16Z,19Z)); Water

References
PMID 8944226